A KEGG organism pathway
Organism: Campylobacter lari RM16712 (Prokaryotes > Bacteria > Campylobacterota > Campylobacter)
Genes are placed on KEGG's reference pathway by orthology. The organism may not use every step.

[Genes]
  recJ (UPTC16712_0016): single-stranded DNA-specific exonuclease [K07462; EC 3.1.-.-]
  ssb (UPTC16712_0951): single-stranded DNA binding protein [K03111]
  recR (UPTC16712_0502): recombination protein [K06187]
  recA (UPTC16712_0159): recombinase [K03553]
  ruvA (UPTC16712_0641): RuvABC resolvasome, subunit RuvA [K03550]
  ruvB (UPTC16712_1276): RuvABC resolvasome, subunit RuvB [K03551; EC 5.6.2.4]
  ruvC (UPTC16712_1583): RuvABC resolvasome, subunit RuvC [K01159; EC 3.1.21.10]
  recG (UPTC16712_0701): ATP-dependent DNA helicase [K03655; EC 5.6.2.4]
  addA (UPTC16712_0379): exonuclease V, helicase AddA [K03582; EC 3.1.11.5]
  dnaE (UPTC16712_0888): DNA polymerase III, alpha subunit [K02337; EC 2.7.7.7]
  dnaN (UPTC16712_0002): DNA polymerase III, beta subunit [K02338; EC 2.7.7.7]
  dnaX (UPTC16712_0476): DNA polymerase III, gamma and tau subunits [K02343; EC 2.7.7.7]
  holA (UPTC16712_0949): DNA polymerase III, delta subunit [K02340; EC 2.7.7.7]
  holB (UPTC16712_0682): DNA polymerase III, delta prime subunit [K02341; EC 2.7.7.7]
  dnaQ (UPTC16712_1026): DNA polymerase III, epsilon subunit [K02342; EC 2.7.7.7]
  priA (UPTC16712_1193): primosomal protein N' [K04066; EC 5.6.2.4]

This pathway is Homologous recombination - Campylobacter lari RM16712.
KEGG pathway clm03440
Class: Genetic Information Processing > Replication and repair
